Aliivibrio_sp_S50_bc45_testmultiplegenomes (TheMEMOLab/SalmonMicrobialGenomeAtlas_SMGA): Unassigned
Organism: an organism or community that the file does not name
4 reactions and 3 genes.

1. Propinol Adenylate:Coa Ligase (AMP-Forming) Ec:6.2.1.17 Ec:6.2.1.1 (r0220)
   Propinol adenylate + CoA <=> AMP + H+ + Propanoyl-CoA  (cytosol)
   Genes: Aliivibrio_sp._S50_bc45__testmultiplegenomes.RAST.CDS.336

2. ATP:(R)-Glycerate 3-Phosphotransferase Ec:2.7.1.31 (r0339)
   ATP + D-glycerate => 3-Phospho-D-glycerate + ADP + H+  (cytosol)
   Genes: Aliivibrio_sp._S50_bc45__testmultiplegenomes.RAST.CDS.958

3. Isocitrate:NADP+ Oxidoreductase (Decarboxylating) Ec:1.1.1.42 (r0422)
   Isocitrate + NADP+ <=> oxalatosuccinate(3-) + H+ + NADPH  (cytosol)
   Genes: Aliivibrio_sp._S50_bc45__testmultiplegenomes.RAST.CDS.2480

4. Oxalosuccinate:NADP+ Oxidoreductase (Decarboxylating) Ec:1.1.1.42 (r0082)
   oxalatosuccinate(3-) + H+ => 2-Oxoglutarate + CO2  (cytosol)
   Genes: Aliivibrio_sp._S50_bc45__testmultiplegenomes.RAST.CDS.2480